glutamate synthesis in Arabidopsis thaliana
Subsystem of Arnold2014_WT_cold_Loopless_Rmax (HAHerrmann/FluxSamplingCol0Fum2), a genome-scale metabolic model of Arabidopsis thaliana. It holds 7 reactions and 9 genes.

reaction | equation | compartment | EC | gene rule | PMID
GluSNADP_h: Glu synthase | Glutamine + NADPH + alpha-Ketoglutarate, 2-Oxoglutarate + H+, proton ⇌ NADP+ + 2 Glutamate | chloroplast | 1.4.1.13 | GLT1 [AT5G53460] | -
Glnase_c | Glutamine + H2O, water → Glutamate + Ammonia | cytosol | 3.5.1.2 | PDX2 [AT5G60540] | -
GluDH3NADP_c: Glu dehydrogenase | Glutamate + NADP+ + H2O, water ⇌ Ammonia + alpha-Ketoglutarate, 2-Oxoglutarate + NADPH | cytosol | 1.4.1.4 | AT1G51720 | -
GluSNAD_h: Glu synthase | NADH + Glutamine + alpha-Ketoglutarate, 2-Oxoglutarate + H+, proton → NAD+ + 2 Glutamate | chloroplast | 1.4.1.14 | GLT1 [AT5G53460] | - Closed in the default model.
GluSFd_h: Glu synthase (FeS-Fd) | Glutamine + 2 Reduced ferredoxin + alpha-Ketoglutarate, 2-Oxoglutarate + 2 H+, proton → 2 Glutamate + 2 Oxidized ferredoxin | chloroplast | 1.4.7.1 | GLU1 [AT5G04140] or GLU2 [AT2G41220] | -
GluDH1NAD_m: Glu dehydrogenase | H+, proton + Ammonia + NADH + alpha-Ketoglutarate, 2-Oxoglutarate → H2O, water + NAD+ + Glutamate | mitochondrion | 1.4.1.3 | 6*(GDH1 [AT5G18170] or GDH2 [AT5G07440] or GDH3 [AT3G03910]) | -
GluDH1NADP_m: Glu dehydrogenase | H+, proton + NADPH + alpha-Ketoglutarate, 2-Oxoglutarate + Ammonia → Glutamate + H2O, water + NADP+ | mitochondrion | 1.4.1.3 | 6*(GDH1 [AT5G18170] or GDH2 [AT5G07440] or GDH3 [AT3G03910]) | - Closed in the default model.

Genes: GLT1, AT1G51720, PDX2, GLU1, GLU2, 6*, GDH1, GDH2, GDH3